SRR9205756.asm1 (Gibbons-Lab/2021_microbiome_course_data): Folate Metabolism
Organism: an organism or community that the file does not name
18 reactions and 19 genes.
The model file names no subsystems; reactions are grouped by the subsystem or pathway that their identifiers have in BiGG, VMH, KEGG or MetaCyc, so a group may be only a fragment of its pathway.

1. Alkaline phosphatase  Dihydroneopterin (AKP1), EC 3.1.3.1
   2-Amino-4-hydroxy-6-(erythro-1,2,3-trihydroxypropyl)dihydropteridine triphosphate + 3 H2O => Dihydroneopterin + 2 H+ + 3 Phosphate  (cytosol)
   Genes: k141_26_212

2. Folate reductase (FOLR2), EC 1.5.1.3
   Folate + NADPH + H+ => 7,8-Dihydrofolate + NADP+  (cytosol)
   Genes: k141_33_105

3. Formimidoyltransferase cyclodeaminase reversible (FTCD), EC 4.3.1.4
   5-Formiminotetrahydrofolate + 2 H+ => 5,10-Methenyltetrahydrofolate + Ammonium  (cytosol)
   Genes: k141_15_66

4. Methenyltetrahydrofolate cyclohydrolase (MTHFC), EC 1.5.1.15, 3.5.4.9
   H2O + 5,10-Methenyltetrahydrofolate <=> 10-Formyltetrahydrofolate + H+  (cytosol)
   Genes: k141_108_139 or k141_15_68 or k141_82_344

5. Formyltetrahydrofolate deformylase (FTHFD), EC 3.5.1.10
   10-Formyltetrahydrofolate + H2O => Formate + H+ + 5,6,7,8-Tetrahydrofolate  (cytosol)
   Genes: k141_16_26

6. Formate-tetrahydrofolate ligase (FTHFLi), EC 6.3.4.3
   ATP + Formate + 5,6,7,8-Tetrahydrofolate => 10-Formyltetrahydrofolate + ADP + Phosphate  (cytosol)
   Genes: k141_108_139 or k141_82_344

7. Glycine Cleavage System (GLYCL), EC 1.4.4.2, 1.8.1.4, 2.1.2.10
   Glycine + NAD+ + 5,6,7,8-Tetrahydrofolate => CO2 + 5,10-Methylenetetrahydrofolate + NADH + Ammonium  (cytosol)
   Genes: k141_74_56 or (k141_101_273 and k141_27_100 and k141_56_97 and k141_74_56)

8. Methylenetetrahydrofolate dehydrogenase (NADP) (MTHFD), EC 1.5.1.5
   5,10-Methylenetetrahydrofolate + NADP+ <=> 5,10-Methenyltetrahydrofolate + NADPH  (cytosol)
   Genes: k141_108_139 or k141_82_344

9. Methenyltetrahydrofolate cyclohydrolase (MTHFC_1), EC 1.5.1.15, 3.5.4.9
   H2O + 5,10-Methenyltetrahydrofolate => 10-Formyltetrahydrofolate + H+  (cytosol)
   Genes: k141_108_139

10. Tetrahydrofolate aminomethyltransferase (THFAT), EC 2.1.2.10
   H2O + 5,10-Methenyltetrahydrofolate => 5-Formyltetrahydrofolate + H+  (cytosol)
   Genes: k141_82_345

11. Aminomethyltransferase (FOMETRi), EC 2.1.2.10
   5-Formyltetrahydrofolate + H+ => H2O + 5,10-Methenyltetrahydrofolate  (cytosol)
   Genes: k141_27_100

12. 5 formethyltetrahydrofolate cyclo ligase (FTHFCL), EC 6.3.3.2
   5-Formyltetrahydrofolate + ATP => ADP + 5,10-Methenyltetrahydrofolate + Phosphate  (cytosol)
   Genes: k141_10_96

13. 5-Formyltetrahydrofolate (GLUFT), EC 2.1.2.5
   5-Formyltetrahydrofolate + L-Glutamate => N-Formyl-L-glutamate + 5,6,7,8-Tetrahydrofolate  (cytosol)
   Genes: k141_15_66

14. Methylenetetrahydrofolate dehydrogenase  NAD (MTHFD2i), EC 1.5.1.15
   5,10-Methylenetetrahydrofolate + NAD+ => 5,10-Methenyltetrahydrofolate + NADH  (cytosol)
   Genes: k141_108_139 or k141_55_5

15. 5,10-methylenetetrahydrofolate reductase (NADH) (MTHFR2), EC 1.5.1.20
   2 H+ + 5,10-Methylenetetrahydrofolate + NADH => 5-Methyltetrahydrofolate + NAD+  (cytosol)
   Genes: k141_26_339

16. 5 10 methylenetetrahydrofolatereductase  NADPH (MTHFR3), EC 1.5.1.20
   2 H+ + 5,10-Methylenetetrahydrofolate + NADPH => 5-Methyltetrahydrofolate + NADP+  (cytosol)
   Genes: k141_26_339 or k141_7_5

17. 2-amino-4-hydroxy-6-hydroxymethyldihydropteridine diphosphokinase (HPPK)
   2 Amino 4 hydroxy 6 hydroxymethyl 7 8 dihydropteridine + ATP => 2 Amino 4 hydroxy 6 hydroxymethyl 7 8 dihydropteridine diphosphate + AMP + H+  (cytosol)
   Genes: k141_26_156 or k141_56_72 or k141_61_96

18. Dihydropteroate synthase (FOLD3), EC 2.5.1.15
   2 Amino 4 hydroxy 6 hydroxymethyl 7 8 dihydropteridine diphosphate + 4-Aminobenzoate => Dihydropteroate + Diphosphate  (cytosol)
   Genes: k141_26_156

Genes: k141_26_212, k141_26_156, k141_33_105, k141_27_100, k141_15_66, k141_10_96, k141_16_26, k141_108_139, k141_82_344, k141_74_56, k141_101_273, k141_56_97, k141_56_72, k141_61_96, k141_15_68, k141_55_5, k141_26_339, k141_7_5, k141_82_345